Pathway: Nicotinate and nicotinamide metabolism - Altererythrobacter sp. BO-6
KEGG pathway alh00760
Organism: Altererythrobacter sp. BO-6 (Prokaryotes > Bacteria > Alphaproteobacteria > Altererythrobacter)
Derived from the reference map by orthology, which does not show that the pathway is active here.
Class: Metabolism > Metabolism of cofactors and vitamins

[NAD biosynthesis, aspartate => quinolinate => NAD (module M00115, complete in this genome)]
Step 1: L-Aspartate => Iminoaspartate. L-Aspartate + Oxygen <=> Iminoaspartate + Hydrogen peroxide (R00481, EC 1.4.3.16). Catalysed by L-aspartate oxidase: nadB (G6N82_07550).
Step 2: Iminoaspartate => Quinolinate. Quinolinate + 2 H2O + Orthophosphate <=> Iminoaspartate + Glycerone phosphate (R04292, EC 2.5.1.72). Catalysed by quinolinate synthase: nadA (G6N82_11255).
Step 3: Quinolinate => Nicotinate D-ribonucleotide. Nicotinate D-ribonucleotide + Diphosphate + CO2 <=> Quinolinate + 5-Phospho-alpha-D-ribose 1-diphosphate (R03348, EC 2.4.2.19). Catalysed by nicotinate-nucleotide pyrophosphorylase (carboxylating): nadC (G6N82_08345).
Step 4: Nicotinate D-ribonucleotide <=> Deamino-NAD+. ATP + Nicotinate D-ribonucleotide <=> Diphosphate + Deamino-NAD+ (R03005, EC 2.7.7.18). Catalysed by nicotinate-nucleotide adenylyltransferase: G6N82_08880.
Step 5: Deamino-NAD+ => NAD+. ATP + Deamino-NAD+ + L-Glutamine + H2O <=> AMP + Diphosphate + NAD+ + L-Glutamate (R00257, EC 6.3.5.1). Catalysed by NAD+ synthase (glutamine-hydrolysing): G6N82_13760.

[Further reactions]
- Maleamate => Maleic acid. Maleic acid + Ammonia <=> Maleamate + H2O (R03540, EC 3.5.1.107). Catalysed by maleamate amidohydrolase: G6N82_07315, G6N82_04860.
- Maleic acid <=> Fumarate (R01087, EC 5.2.1.1). Catalysed by maleate isomerase: G6N82_05005.
- Succinate semialdehyde => Succinate. Succinate semialdehyde + NAD+ + H2O <=> Succinate + NADH + H+ (R00713, EC 1.2.1.16). Catalysed by succinate-semialdehyde dehydrogenase / glutarate-semialdehyde dehydrogenase: G6N82_10425, G6N82_13030.
- Succinate semialdehyde => Succinate. Succinate semialdehyde + NADP+ + H2O <=> Succinate + NADPH + H+ (R00714, EC 1.2.1.16, 1.2.1.79). Catalysed by succinate-semialdehyde dehydrogenase / glutarate-semialdehyde dehydrogenase: G6N82_10425, G6N82_13030.
- Nicotinate D-ribonucleotide => Nicotinate D-ribonucleoside. Nicotinate D-ribonucleotide + H2O <=> Nicotinate D-ribonucleoside + Orthophosphate (R03346, EC 3.1.3.5). Catalysed by 5'-nucleotidase: G6N82_07635; 5'/3'-nucleotidase: surE (G6N82_11360).
- Deamino-NAD+ => Nicotinate D-ribonucleotide. Deamino-NAD+ + H2O <=> AMP + Nicotinate D-ribonucleotide (R03004, EC 3.6.1.22, 3.6.1.9). Catalysed by NAD+ diphosphatase: nudC (G6N82_13605); nucleoside triphosphate diphosphatase: mazG (G6N82_00950).
- NAD+ => Nicotinamide D-ribonucleotide. NAD+ + H2O <=> AMP + Nicotinamide D-ribonucleotide (R00103, EC 3.6.1.22, 3.6.1.9). Catalysed by NAD+ diphosphatase: nudC; nucleoside triphosphate diphosphatase: mazG.
- Nicotinamide D-ribonucleotide <=> NAD+. ATP + Nicotinamide D-ribonucleotide <=> Diphosphate + NAD+ (R00137, EC 2.7.7.18). Catalysed by nicotinate-nucleotide adenylyltransferase: G6N82_08880.
- NAD+ => NADP+. ATP + NAD+ <=> ADP + NADP+ (R00104, EC 2.7.1.23). Catalysed by NAD+ kinase: G6N82_02120.
- NAD+ => Nicotinamide. NAD+ + Histone N6-acetyl-L-lysine + H2O <=> Nicotinamide + Histone-L-lysine + O-Acetyl-ADP-ribose + H+ (R10633, EC 2.3.1.286). Catalysed by NAD-dependent protein deacetylase/lipoamidase: G6N82_06665.
- NAD+ => Nicotinamide. NAD+ + Protein N6-acetyl-L-lysine + H2O <=> Nicotinamide + Protein lysine + O-Acetyl-ADP-ribose + H+ (R10634, EC 2.3.1.286). Catalysed by NAD-dependent protein deacetylase/lipoamidase: G6N82_06665.
- NAD+ <=> NADP+. NADPH + NAD+ + H+ <=> NADP+ + NADH + H+ (R13176, EC 7.1.1.1). Catalysed by proton-translocating NAD(P)+ transhydrogenase subunit alpha: G6N82_03875, G6N82_03880; proton-translocating NAD(P)+ transhydrogenase subunit beta: G6N82_03870.
- Nicotinamide D-ribonucleotide => Nicotinate D-ribonucleotide. Nicotinamide D-ribonucleotide + H2O <=> Nicotinate D-ribonucleotide + Ammonia (R02322, EC 3.5.1.42). Catalysed by nicotinamide-nucleotide amidase: G6N82_00135, G6N82_00900.
- Nicotinamide D-ribonucleotide => Nicotinamide-beta-riboside. Nicotinamide D-ribonucleotide + H2O <=> Nicotinamide-beta-riboside + Orthophosphate (R02323, EC 3.1.3.5). Catalysed by 5'-nucleotidase: G6N82_07635; 5'/3'-nucleotidase: surE.

[Modules complete in this genome]
- NAD biosynthesis, aspartate => quinolinate => NAD (M00115)
